One subsystem of Path2Models BMID000000141946, a genome-scale metabolic model of Spirochaeta caldaria (strain ATCC 51460 / DSM 7334 / H1): 3 reactions.
The model assigns no subsystems; reactions are grouped by the KEGG pathway of their KEGG reaction, so a group may be only a fragment of its pathway. Arrows are two-way because the pipeline did not curate directions.

1. R05297, EC 4.2.1.132, 4.2.1.80
   2-Hydroxy-cis-hex-2,4-dienoate + H2O <-> 4-hydroxy-2-oxohexanoate  (intracellular)

2. R05298, EC 4.1.3.-, 4.1.3.39
   pyruvate + propanal <-> 4-hydroxy-2-oxohexanoate  (intracellular)

3. acetaldehyde:NAD+ oxidoreductase (CoA-acetylating), EC 1.2.1.10
   H(+) + NADH(2-) + acetyl-CoA(4-) <-> CoA + acetaldehyde + NAD(+)  (intracellular)

Subsystem: Xylene degradation